A KEGG organism pathway
Organism: Cucurbita maxima (winter squash) (Eukaryotes > Plants > Eudicots > Cucumber family)
Derived from the reference map by orthology, which does not show that the pathway is active here.

[Reaction sequence 1]
(1) D-Fructose 6-phosphate => D-Glucosamine 6-phosphate. L-Glutamine + D-Fructose 6-phosphate <=> L-Glutamate + D-Glucosamine 6-phosphate (R00768, EC 2.6.1.16). Catalysed by glutamine---fructose-6-phosphate transaminase (isomerizing): 111471349.
(2) D-Glucosamine 6-phosphate => N-Acetyl-D-glucosamine 6-phosphate. Acetyl-CoA + D-Glucosamine 6-phosphate <=> CoA + N-Acetyl-D-glucosamine 6-phosphate (R02058, EC 2.3.1.4). Catalysed by glucosamine-phosphate N-acetyltransferase: 111481781.
(3) N-Acetyl-D-glucosamine 6-phosphate <=> N-Acetyl-alpha-D-glucosamine 1-phosphate (R08193, EC 5.4.2.3). Catalysed by phosphoacetylglucosamine mutase: 111467861.
(4) N-Acetyl-alpha-D-glucosamine 1-phosphate => UDP-N-acetyl-alpha-D-glucosamine. UTP + N-Acetyl-alpha-D-glucosamine 1-phosphate <=> Diphosphate + UDP-N-acetyl-alpha-D-glucosamine (R00416, EC 2.7.7.23). Catalysed by UDP-N-acetylglucosamine/UDP-N-acetylgalactosamine diphosphorylase: 111477614, 111496909.

[Reaction sequence 2]
(1) alpha-D-Glucose => alpha-D-Glucose 6-phosphate. ATP + alpha-D-Glucose <=> ADP + alpha-D-Glucose 6-phosphate (R01786, EC 2.7.1.1). Catalysed by hexokinase: 111465510, 111466822, 111476773, 111477592, 111484000, 111485177, 111485426, 111490727, 111493878, 111499416.
(2) alpha-D-Glucose 6-phosphate => D-Glucose 1-phosphate. D-Glucose 1-phosphate <=> alpha-D-Glucose 6-phosphate (R00959, EC 5.4.2.2). Catalysed by phosphoglucomutase: 111468945, 111472098, 111487591, 111490889.
(3) D-Glucose 1-phosphate => UDP-glucose. UTP + D-Glucose 1-phosphate <=> Diphosphate + UDP-glucose (R00289, EC 2.7.7.64, 2.7.7.9). Catalysed by UTP--glucose-1-phosphate uridylyltransferase: 111482177, 111492766, 111496163; UDP-sugar pyrophosphorylase: 111487149.

[Reaction sequence 3]
(1) UDP-glucose => UDP-glucuronate. UDP-glucose + H2O + 2 NAD+ <=> UDP-glucuronate + 2 NADH + 2 H+ (R00286, EC 1.1.1.22). Catalysed by UDPglucose 6-dehydrogenase: 111479929, 111485358, 111492955.
(2) UDP-glucuronate => UDP-D-xylose. UDP-glucuronate <=> UDP-D-xylose + CO2 (R01384, EC 4.1.1.35). Catalysed by UDP-glucuronate decarboxylase: 111482101, 111482475, 111485163, 111487083, 111489484, 111492747, 111498300, 111499022; UDP-apiose/xylose synthase: 111484099, 111490895.
(3) UDP-D-xylose <=> UDP-L-arabinose. UDP-L-arabinose <=> UDP-D-xylose (R01473, EC 5.1.3.5). Catalysed by UDP-arabinose 4-epimerase: 111490429, 111495097, 111497176.

[Reaction sequence 4]
(1) UDP-glucose => UDP-4-dehydro-6-deoxy-D-glucose. UDP-glucose <=> UDP-4-dehydro-6-deoxy-D-glucose + H2O (R00293, EC 4.2.1.76). Catalysed by UDP-glucose 4,6-dehydratase: 111479180, 111482649, 111491928.
(2) UDP-4-dehydro-6-deoxy-D-glucose <=> UDP-4-keto-rhamnose (R08704, EC 1.1.1.-, 5.1.3.-). Catalysed by 3,5-epimerase/4-reductase: 111468931, 111491279.
(3) UDP-4-keto-rhamnose => UDP-L-rhamnose. UDP-4-keto-rhamnose + NADPH + H+ <=> UDP-L-rhamnose + NADP+ (R08705, EC 1.1.1.-). Catalysed by 3,5-epimerase/4-reductase: 111468931, 111491279.

[Reaction sequence 5]
(1) myo-Inositol => D-Glucuronate. myo-Inositol + Oxygen <=> D-Glucuronate + H2O (R01184, EC 1.13.99.1). Catalysed by inositol oxygenase: 111465615, 111479862, 111485296, 111493835.
(2) D-Glucuronate => D-Glucuronate 1-phosphate. ATP + D-Glucuronate <=> ADP + D-Glucuronate 1-phosphate (R01476, EC 2.7.1.43). Catalysed by glucuronokinase: 111487734, 111489376.
(3) D-Glucuronate 1-phosphate => UDP-glucuronate. UTP + D-Glucuronate 1-phosphate <=> Diphosphate + UDP-glucuronate (R01381, EC 2.7.7.64). Catalysed by UDP-sugar pyrophosphorylase: 111487149.

[Reaction sequence 6]
(1) D-Mannose => D-Mannose 6-phosphate. ATP + D-Mannose <=> ADP + D-Mannose 6-phosphate (R01326, EC 2.7.1.1). Catalysed by hexokinase: 111465510, 111466822, 111476773, 111477592, 111484000, 111485177, 111485426, 111490727, 111493878, 111499416.
(2) D-Mannose 6-phosphate <=> D-Mannose 1-phosphate (R01818, EC 5.4.2.8). Catalysed by phosphomannomutase: 111494190.
(3) D-Mannose 1-phosphate => GDP-mannose. GTP + D-Mannose 1-phosphate <=> Diphosphate + GDP-mannose (R00885, EC 2.7.7.13). Catalysed by mannose-1-phosphate guanylyltransferase: 111469728, 111482303, 111485638, 111487662, 111488921.

[Reaction sequence 7]
(1) L-Arabinose => beta-L-Arabinose 1-phosphate. ATP + L-Arabinose <=> ADP + beta-L-Arabinose 1-phosphate (R01754, EC 2.7.1.46). Catalysed by L-arabinokinase: 111476697, 111482813.
(2) beta-L-Arabinose 1-phosphate => UDP-L-arabinose. UTP + beta-L-Arabinose 1-phosphate <=> Diphosphate + UDP-L-arabinose (R03077, EC 2.7.7.64). Catalysed by UDP-sugar pyrophosphorylase: 111487149.

[Reaction sequence 8]
(1) GDP-mannose => GDP-4-dehydro-6-deoxy-D-mannose. GDP-mannose <=> GDP-4-dehydro-6-deoxy-D-mannose + H2O (R00888, EC 4.2.1.47). Catalysed by GDPmannose 4,6-dehydratase: 111480638, 111482651.
(2) GDP-4-dehydro-6-deoxy-D-mannose => GDP-L-fucose. GDP-L-fucose + NADP+ <=> GDP-4-dehydro-6-deoxy-D-mannose + NADPH + H+ (R05692, EC 1.1.1.271). Catalysed by GDP-L-fucose synthase: 111493996.

[Reaction sequence 9]
(1) L-Fucose => L-Fucose 1-phosphate. ATP + L-Fucose <=> ADP + L-Fucose 1-phosphate (R03161, EC 2.7.1.52). Catalysed by fucokinase / fucose-1-phosphate guanylyltransferase: 111473620, 111475081.
(2) L-Fucose 1-phosphate => GDP-L-fucose. GTP + L-Fucose 1-phosphate <=> Diphosphate + GDP-L-fucose (R01951, EC 2.7.7.30). Catalysed by fucokinase / fucose-1-phosphate guanylyltransferase: 111473620, 111475081.

[Reaction sequence 10 (genes listed for only part of it)]
(1) D-Ribulose 5-phosphate => D-Arabinose 5-phosphate. D-Arabinose 5-phosphate <=> D-Ribulose 5-phosphate (R01530, EC 5.3.1.13). Catalysed by arabinose-5-phosphate isomerase: 111466973, 111491254.
(2) D-Arabinose 5-phosphate => 3-Deoxy-D-manno-octulosonate 8-phosphate. 3-Deoxy-D-manno-octulosonate 8-phosphate + Orthophosphate <=> Phosphoenolpyruvate + D-Arabinose 5-phosphate + H2O (R03254, EC 2.5.1.55). Catalysed by 2-dehydro-3-deoxyphosphooctonate aldolase (KDO 8-P synthase): 111469495.
(3) 3-Deoxy-D-manno-octulosonate 8-phosphate => 3-Deoxy-D-manno-octulosonate. Reaction R03350. No gene is listed for this step.
(4) 3-Deoxy-D-manno-octulosonate => CMP-3-deoxy-D-manno-octulosonate. CTP + 3-Deoxy-D-manno-octulosonate <=> Diphosphate + CMP-3-deoxy-D-manno-octulosonate (R03351, EC 2.7.7.38). Catalysed by 3-deoxy-manno-octulosonate cytidylyltransferase (CMP-KDO synthetase): 111477882, 111483358.

[Further reactions]
* D-Fructose 6-phosphate <=> D-Mannose 6-phosphate. D-Mannose 6-phosphate <=> D-Fructose 6-phosphate (R00772, EC 5.3.1.8). Catalysed by mannose-6-phosphate isomerase: 111470445, 111482189, 111489838, 111492565.
* N-Acetyl-alpha-D-galactosamine 1-phosphate => UDP-N-acetyl-D-galactosamine. UTP + N-Acetyl-alpha-D-galactosamine 1-phosphate <=> Diphosphate + UDP-N-acetyl-D-galactosamine (R10183, EC 2.7.7.83). Catalysed by UDP-N-acetylglucosamine/UDP-N-acetylgalactosamine diphosphorylase: 111477614, 111496909.
* N-Acetyl-D-glucosamine => N-Acetyl-D-glucosamine 6-phosphate. ATP + N-Acetyl-D-glucosamine <=> ADP + N-Acetyl-D-glucosamine 6-phosphate (R01201, EC 2.7.1.59). Catalysed by N-acetylglucosamine kinase: 111477073, 111480704, 111483072.
* alpha-D-Galactose 1-phosphate => UDP-alpha-D-galactose. UDP-glucose + alpha-D-Galactose 1-phosphate <=> D-Glucose 1-phosphate + UDP-alpha-D-galactose (R00955, EC 2.7.7.12). Catalysed by UDPglucose--hexose-1-phosphate uridylyltransferase: 111479740.
* UDP-glucuronate <=> UDP-D-galacturonate (R01385, EC 5.1.3.6). Catalysed by UDP-glucuronate 4-epimerase: 111465031, 111468616, 111471241, 111472742, 111485780, 111493970, 111494487, 111495400, 111499004.
* UDP-glucose <=> UDP-alpha-D-galactose (R00291, EC 5.1.3.2). Catalysed by UDP-glucose 4-epimerase: 111468910, 111469065, 111480760, 111483422, 111491520.
* D-Glucose 1-phosphate => ADP-glucose. ATP + D-Glucose 1-phosphate <=> Diphosphate + ADP-glucose (R00948, EC 2.7.7.27). Catalysed by glucose-1-phosphate adenylyltransferase: 111468168, 111474940, 111479189, 111480873, 111484220, 111486451, 111499163, 111499553.
* GDP-mannose <=> GDP-L-galactose (R00889, EC 5.1.3.18). Catalysed by GDP-D-mannose 3', 5'-epimerase: 111465572, 111493789.
* GDP-mannose <=> GDP-L-gulose (R07672, EC 5.1.3.18). Catalysed by GDP-D-mannose 3', 5'-epimerase: 111465572, 111493789.
* alpha-D-Glucose 6-phosphate <=> D-Fructose 6-phosphate (R13199, EC 5.3.1.9). Catalysed by glucose-6-phosphate isomerase: 111491918, 111495954, 111496419.
* UDP-glucose => UDP-6-sulfoquinovose. UDP-glucose + Sulfite <=> UDP-6-sulfoquinovose + H2O (R05775, EC 3.13.1.1). Catalysed by UDP-sulfoquinovose synthase: 111481211.
* UDP-glucuronate => UDP-apiose. UDP-glucuronate <=> UDP-apiose + CO2 (R01386). Catalysed by UDP-apiose/xylose synthase: 111484099, 111490895.
* UDP-L-arabinose <=> UDP-L-arabinofuranose (R09009, EC 5.4.99.30). Catalysed by reversibly glycosylated polypeptide / UDP-arabinopyranose mutase: 111479961, 111482658, 111484766, 111489969, 111492172, 111493331, 111495399, 111496489.
* D-Fructose => D-Fructose 6-phosphate. ATP + D-Fructose <=> ADP + D-Fructose 6-phosphate (R00760, EC 2.7.1.1, 2.7.1.4). Catalysed by hexokinase: 111465510, 111466822, 111476773, 111477592, 111484000, 111485177, 111485426, 111490727, 111493878, 111499416; fructokinase: 111469118, 111481512, 111488672, 111490891, 111497656.
* D-Glucosamine => D-Glucosamine 6-phosphate. ATP + D-Glucosamine <=> ADP + D-Glucosamine 6-phosphate (R01961, EC 2.7.1.1). Catalysed by hexokinase: 111465510, 111466822, 111476773, 111477592, 111484000, 111485177, 111485426, 111490727, 111493878, 111499416.
* D-Galacturonate => 1-Phospho-alpha-D-galacturonate. ATP + D-Galacturonate <=> ADP + 1-Phospho-alpha-D-galacturonate (R01980, EC 2.7.1.44). Catalysed by galacturonokinase: 111485744.
* N-Acetyl-D-galactosamine => N-Acetyl-alpha-D-galactosamine 1-phosphate. N-Acetyl-D-galactosamine + ATP <=> N-Acetyl-alpha-D-galactosamine 1-phosphate + ADP (R08967, EC 2.7.1.157). Catalysed by N-acetylgalactosamine kinase: 111470682, 111479371.

This pathway is Biosynthesis of nucleotide sugars - Cucurbita maxima (winter squash).
KEGG pathway cmax01250
Class: Pathway map

[Modules complete in this genome]
* UDP-Glc biosynthesis, Glc => UDP-Glc (M00549)
* UDP-GlcNAc biosynthesis, eukaryotes, Fru-6P => UDP-GlcNAc (M00892)
* UDP-L-Ara biosynthesis, L-Ala => UDP-L-Ala (M00998)
* GDP-L-Fuc biosynthesis, GDP-Man => GDP-L-Fuc (M01016)
* UDP-Xyl/L-Ara biosynthesis, UDP-Glc => UDP-Xyl => UDP-L-Ala (M00997)
* UDP-GlcA/GalA biosynthesis, UDP-Glc => UDP-GlcA => UDP-GalA (M00999)
* UDP-L-Rha biosynthesis, UDP-Glc => UDP-L-Rha (M01021)
* UDP-GlcA biosynthesis, myo-inositol => GlcA => UDP-GlcA (M00994)
* UDP-GlcNAc biosynthesis, GlcNAc => UDP-GlcNAc (M01003)
* GDP-Man biosynthesis, Man => GDP-Man (M01015)
* GDP-L-Fuc biosynthesis, L-Fuc => GDP-L-Fuc (M01001)
* GDP-Man biosynthesis, Fru-6P => GDP-Man (M01000)
